Vitamin B6 metabolism in Cutibacterium acnes HL060PA1
Subsystem of AGORA2 Cutibacterium acnes HL060PA1, a genome-scale metabolic model of Cutibacterium acnes HL060PA1, version 2.01. It holds 13 reactions and 11 genes.

reaction | equation | compartment | EC | gene rule | PMID
E4PD: Erythrose 4-phosphate dehydrogenase | D-Erythrose 4-phosphate + H2O + NAD+ <-> 4-Phospho-D-erythronate + 2 H+ + NADH | cytosol | 1.2.1.72 | HMPREF9582_RS02635 | -
PLPS: Pyridoxine biosynthesis glutamine amidotransferase | Glyceraldehyde 3-phosphate + L-glutamine + D-ribulose 5-phosphate(2-) -> L-glutamate + 3 H2O + H+ + phosphate + Pyridoxal 5-phosphate | cytosol | 2.4.2.- | HMPREF9582_RS02085 or HMPREF9582_RS02090 | -
OHPBAT: O-Phospho-4-hydroxy-L-threonine:2-oxoglutarate aminotransferase | L-glutamate + 2-Oxo-3-hydroxy-4-phosphobutanoate <-> 2-Oxoglutarate + O-Phospho-4-hydroxy-L-threonine | cytosol | 2.6.1.52 | WP_002531784.1 or HMPREF9582_RS05650 | -
4HTHRS: 4-Hydroxy-L-threonine synthase | H2O + O-Phospho-4-hydroxy-L-threonine -> 4-Hydroxy-L-threonine + phosphate | cytosol | 4.2.3.1 | HMPREF9582_RS00705 or WP_002513452.1 | -
PHTHRDH: NAD-dependent threonine 4-phosphate dehydrogenase | NAD+ + O-Phospho-4-hydroxy-L-threonine <-> 2-Amino-3-oxo-4-phosphonooxybutyrate + H+ + NADH | cytosol | 1.1.1.262 | HMPREF9582_RS06530 or HMPREF9582_RS06530 | -
AMOPBHL: 4-hydroxythreonine-4-phosphate dehydrogenase | 2-Amino-3-oxo-4-phosphonooxybutyrate + H+ -> 3-Amino-2-oxopropyl phosphate + CO2 | cytosol | 1.1.1.262 | HMPREF9582_RS06530 | -
POTOR: 4-(phosphonooxy)threonine:NAD oxidoreductase | NAD+ + O-Phospho-4-hydroxy-L-threonine <-> 3-Amino-2-oxopropyl phosphate + CO2 + NADH | cytosol | - | HMPREF9582_RS06530 | -
PYDAMK: Pyridoxamine Kinase | ATP + Pyridoxamine -> ADP + H+ + Pyridoxamine 5-phosphate | cytosol | 2.7.1.35 | WP_002513453.1 or HMPREF9582_RS00710 | -
PYAM5POr: Pyridoxamine 5-Phosphate Oxidase | H2O + O2 + Pyridoxamine 5-phosphate -> Hydrogen peroxide + Ammonium + Pyridoxal 5-phosphate | cytosol | 1.4.3.5 | WP_002514275.1 | -
PYDXK: Pyridoxal Kinase | ATP + Pyridoxal -> ADP + H+ + Pyridoxal 5-phosphate | cytosol | 2.7.1.35 | HMPREF9582_RS00710 or WP_002513453.1 | -
PYDXNK: Pyridoxine Kinase | ATP + Pyridoxine -> ADP + H+ + Pyridoxine 5-phosphate | cytosol | 2.7.1.35 | WP_002513453.1 or HMPREF9582_RS00710 | -
PDX5PO: Pyridoxine 5-Phosphate Oxidase | O2 + Pyridoxine 5-phosphate -> Hydrogen peroxide + Pyridoxal 5-phosphate | cytosol | 1.4.3.5 | WP_002514275.1 | -
PDX5PO2: pyridoxine 5-phosphate oxidase (anaerboic | NAD+ + Pyridoxine 5-phosphate -> H+ + NADH + Pyridoxal 5-phosphate | cytosol | 1.4.3.5 | - | -